modelFixedFinal (cristalzucsd/RhodopseudomonasPalustris): Terpenoid backbone biosynthesis
Organism: an organism or community that the file does not name
3 reactions and 4 genes.
The model file names no subsystems; reactions are grouped by the subsystem or pathway that their identifiers have in BiGG, VMH, KEGG or MetaCyc, so a group may be only a fragment of its pathway.

reaction | equation | compartment | EC | gene rule | PMID
2C-methyl-D-erythritol 2,4 cyclodiphosphate dehydratase | 2-C-methyl-D-erythritol 2,4-cyclodiphosphate + Nicotinamide adenine dinucleotide phosphate - reduced -> H2O + 1-hydroxy-2-methyl-2-(E)-butenyl 4-diphosphate + Nicotinamide adenine dinucleotide phosphate | unknownCompartment4 | - | RPE_RS13835 | -
1-hydroxy-2-methyl-2-(E)-butenyl 4-diphosphate reductase (ipdp) | H+ + 1-hydroxy-2-methyl-2-(E)-butenyl 4-diphosphate + Nicotinamide adenine dinucleotide phosphate - reduced -> H2O + Isopentenyl diphosphate + Nicotinamide adenine dinucleotide phosphate | unknownCompartment4 | 1.17.1.2 | RPE_RS09145 or RPE_RS20640 | -
Hydroxymethylglutaryl-CoA lyase | Hydroxymethylglutaryl CoA -> Acetyl-CoA + Acetoacetate | unknownCompartment4 | 4.1.3.4 | RPE_RS14615 | -

Genes: RPE_RS09145, RPE_RS20640, RPE_RS13835, RPE_RS14615